Methane metabolism in Borrelia turicatae (strain 91E135)
Subsystem of Path2Models BMID000000140998, a genome-scale metabolic model of Borrelia turicatae (strain 91E135). It holds 13 reactions and 16 genes.
The model assigns no subsystems; reactions are grouped by the KEGG pathway of their KEGG reaction, so a group may be only a fragment of its pathway. Arrows are two-way because the pipeline did not curate directions.

1. D-fructose-1,6-bisphosphate D-glyceraldehyde-3-phosphate-lyase (glycerone-phosphate-forming), EC 4.1.2.13
   D-fructofuranose 1,6-bisphosphate(4-) ⇌ D-glyceraldehyde 3-phosphate + glycerone phosphate  (intracellular)
   Genes: BT0445 or MetaCyc_GJ88_440_MONOMER
   KEGG R01068, R01070

2. 2-Phospho-D-glycerate 2,3-phosphomutase, EC 5.4.2.1, 5.4.2.4
   3-phospho-D-glycerate ⇌ 2-phospho-D-glycerate  (intracellular)
   Genes: BT0658 or MetaCyc_GJ88_658_MONOMER
   KEGG R01518

3. 2-phospho-D-glycerate hydro-lyase (phosphoenolpyruvate-forming), EC 4.2.1.11
   H2O + phosphoenolpyruvate ⇌ 2-phospho-D-glycerate  (intracellular)
   Genes: BT0337 or MetaCyc_GJ88_331_MONOMER
   KEGG R00658

4. ATP:D-fructose-6-phosphate 1-phosphotransferase, EC 2.7.1.11
   H(+) + D-fructofuranose 1,6-bisphosphate(4-) + ADP ⇌ ATP + beta-D-fructofuranose 6-phosphate(2-)  (intracellular)
   Genes: BT0727 or MetaCyc_GJ88_631_MONOMER
   KEGG R00756, R04779

5. D-Fructose-1,6-bisphosphate 1-phosphohydrolase, EC 3.1.3.11
   H2O + D-fructofuranose 1,6-bisphosphate(4-) ⇌ beta-D-fructofuranose 6-phosphate(2-) + phosphate  (intracellular)
   Genes: BT0727
   KEGG R00762, R04780

6. acetyl-CoA:phosphate acetyltransferase, EC 2.3.1.8
   CoA + acetyl phosphate(2-) ⇌ acetyl-CoA(4-) + phosphate  (intracellular)
   Genes: BT0589 or MetaCyc_GJ88_587_MONOMER
   KEGG R00230

7. pyruvate:ferredoxin 2-oxidoreductase (CoA-acetylating), EC 1.2.7.-, 1.2.7.1
   H(+) + CO(2) + reduced ferredoxin + acetyl-CoA(4-) ⇌ CoA + oxidized ferredoxin + pyruvate  (intracellular)
   KEGG R01196

8. ATP:pyruvate,water phosphotransferase, EC 2.7.9.2
   H2O + pyruvate + ATP ⇌ 2 H(+) + AMP + phosphoenolpyruvate + phosphate  (intracellular)
   Genes: BT0348
   KEGG R00199

9. ATP:acetate phosphotransferase, EC 2.7.2.1, 2.7.2.15
   acetyl phosphate(2-) + ADP ⇌ acetate + ATP  (intracellular)
   Genes: BT0622 or MetaCyc_GJ88_623_MONOMER
   KEGG R00315

10. (S)-malate:NAD+ oxidoreductase, EC 1.1.1.299, 1.1.1.37, 1.1.1.38
   H(+) + NADH(2-) + oxaloacetate ⇌ NAD(+) + (S)-malate  (intracellular)
   Genes: MetaCyc_GJ88_84_MONOMER
   KEGG R00342

11. 5,10-Methylenetetrahydrofolate:glycine hydroxymethyltransferase, EC 2.1.2.1
   (6R)-5,10-methylenetetrahydrofolate + H2O + glycine ⇌ L-serine + (6S)-5,6,7,8-tetrahydrofolate  (intracellular)
   Genes: BT0601 or MetaCyc_GJ88_599_MONOMER
   KEGG R00945

12. 5,10-methylenetetrahydromethanopterin:glycine hydroxymethyltransferase, EC 2.1.2.-, 2.1.2.1
   H2O + glycine + 5,10-methylenetetrahydromethanopterin(3-) ⇌ L-serine + 5,6,7,8-tetrahydromethanopterin(3-)  (intracellular)
   Genes: BT0601
   KEGG R09099

13. L-Serine:glyoxylate aminotransferase, EC 2.6.1.45
   L-serine + glyoxylate ⇌ glycine + 3-hydroxypyruvate  (intracellular)
   Genes: BT0601
   KEGG R00588